One subsystem of Path2Models BMID000000142738, a genome-scale metabolic model of Ruminococcus obeum A2-162: 13 reactions and 17 genes.
The model assigns no subsystems; reactions are grouped by the KEGG pathway of their KEGG reaction, so a group may be only a fragment of its pathway. Arrows are two-way because the pipeline did not curate directions.

- D-fructofuranose 1,6-bisphosphate(4-) ⇌ D-glyceraldehyde 3-phosphate + glycerone phosphate in the intracellular. D-fructose-1,6-bisphosphate D-glyceraldehyde-3-phosphate-lyase (glycerone-phosphate-forming) (EC 4.1.2.13), encoded by CK5_12800 or CK5_21960. KEGG R01068, R01070.
- glycerone phosphate ⇌ D-glyceraldehyde 3-phosphate in the intracellular. D-glyceraldehyde-3-phosphate aldose-ketose-isomerase (EC 5.3.1.1), encoded by CK5_07100. KEGG R01015.
- D-glyceraldehyde + glycerone phosphate ⇌ D-fructofuranose 1-phosphate(2-) in the intracellular. D-Fructose 1-phosphate D-glyceraldehyde-3-phosphate-lyase (EC 4.1.2.13), encoded by CK5_12800 or CK5_21960. KEGG R02568.
- H(+) + D-fructofuranose 1,6-bisphosphate(4-) + ADP ⇌ ATP + D-fructofuranose 1-phosphate(2-) in the intracellular. ATP:D-fructose-1-phosphate 6-phosphotransferase (EC 2.7.1.56), encoded by CK5_24140. KEGG R02071.
- (S)-lactaldehyde + glycerone phosphate ⇌ L-rhamnulose 1-phosphate(2-) in the intracellular. L-Rhamnulose-1-phosphate lactaldehyde-lyase (EC 4.1.2.19), encoded by CK5_13730. KEGG R02263.
- H(+) + L-rhamnulose 1-phosphate(2-) + ADP ⇌ L-rhamnulose + ATP in the intracellular. ATP:L-rhamnulose 1-phosphotransferase (EC 2.7.1.5), encoded by CK5_18710. KEGG R03014.
- (S)-lactaldehyde + glycerone phosphate ⇌ L-fuculose 1-phosphate(2-) in the intracellular. L-Fuculose-1-phosphate lactaldehyde-lyase (EC 4.1.2.17), encoded by CK5_09690 or CK5_18230. KEGG R02262.
- H(+) + D-fructofuranose 1,6-bisphosphate(4-) + ADP ⇌ ATP + beta-D-fructofuranose 6-phosphate(2-) in the intracellular. ATP:D-fructose-6-phosphate 1-phosphotransferase (EC 2.7.1.11), encoded by CK5_02560 or CK5_22030 or CK5_25190 or CK5_35030 or CK5_03030. KEGG R00756, R04779.
- H2O + D-fructofuranose 1,6-bisphosphate(4-) ⇌ beta-D-fructofuranose 6-phosphate(2-) + phosphate in the intracellular. D-Fructose-1,6-bisphosphate 1-phosphohydrolase (EC 3.1.3.11), encoded by CK5_03030 or CK5_02560 or CK5_22030 or CK5_25190 or CK5_35030. KEGG R00762, R04780.
- H(+) + ADP + beta-D-fructofuranose 6-phosphate(2-) ⇌ beta-D-fructofuranose + ATP in the intracellular. ATP:D-fructose 6-phosphotransferase (EC 2.7.1.1, 2.7.1.4), encoded by CK5_23610. KEGG R00760, R00867.
- H(+) + D-fructofuranose 1,6-bisphosphate(4-) + phosphate ⇌ diphosphate(3-) + beta-D-fructofuranose 6-phosphate(2-) in the intracellular. diphosphate:D-fructose-6-phosphate 1-phosphotransferase (EC 2.7.1.90), encoded by CK5_02560 or CK5_03030 or CK5_22030 or CK5_25190 or CK5_35030. KEGG R00764, R02073.
- H(+) + beta-L-fucose 1-phosphate(2-) + ADP ⇌ ATP + L-fucose in the intracellular. ATP:6-deoxy-L-galactose 1-phosphotransferase (EC 2.7.1.52), encoded by CK5_28240. KEGG R03161.
- L-fuculose ⇌ L-fucose in the intracellular. L-fucose aldose-ketose-isomerase (EC 5.3.1.25, 5.3.1.3), encoded by CK5_12860 or CK5_18380. KEGG R03163.

Genes: CK5_12800, CK5_21960, CK5_07100, CK5_02560, CK5_22030, CK5_25190, CK5_35030, CK5_03030, CK5_23610, CK5_24140, CK5_18710, CK5_13730, CK5_09690, CK5_18230, CK5_28240, CK5_12860, CK5_18380

Subsystem: Fructose and mannose metabolism